A KEGG organism pathway
Organism: Parageobacillus thermoglucosidasius DSM 2542 (Prokaryotes > Bacteria > Bacilli > Parageobacillus) (part 1 of 2)
Projected from a reference pathway through KEGG orthologs, so not all of it need apply to this organism.

Reaction sequence 1:
1) GTP => 2,5-Diamino-6-(5-phospho-D-ribosylamino)pyrimidin-4(3H)-one. GTP + 4 H2O <=> Formate + 2,5-Diamino-6-(5-phospho-D-ribosylamino)pyrimidin-4(3H)-one + 2 Orthophosphate (R00425, EC 3.5.4.25). Catalysed by 3,4-dihydroxy 2-butanone 4-phosphate synthase / GTP cyclohydrolase II: AOT13_16035.
2) 2,5-Diamino-6-(5-phospho-D-ribosylamino)pyrimidin-4(3H)-one => 5-Amino-6-(5'-phosphoribosylamino)uracil. 2,5-Diamino-6-(5-phospho-D-ribosylamino)pyrimidin-4(3H)-one + H2O <=> 5-Amino-6-(5'-phosphoribosylamino)uracil + Ammonia (R03459, EC 3.5.4.26). Catalysed by diaminohydroxyphosphoribosylaminopyrimidine deaminase / 5-amino-6-(5-phosphoribosylamino)uracil reductase: AOT13_16045.
3) 5-Amino-6-(5'-phosphoribosylamino)uracil => 5-Amino-6-(5'-phospho-D-ribitylamino)uracil. 5-Amino-6-(5'-phospho-D-ribitylamino)uracil + NADP+ <=> 5-Amino-6-(5'-phosphoribosylamino)uracil + NADPH + H+ (R03458, EC 1.1.1.193). Catalysed by diaminohydroxyphosphoribosylaminopyrimidine deaminase / 5-amino-6-(5-phosphoribosylamino)uracil reductase: AOT13_16045.
4) 5-Amino-6-(5'-phospho-D-ribitylamino)uracil => 5-Amino-6-(1-D-ribitylamino)uracil. 5-Amino-6-(5'-phospho-D-ribitylamino)uracil + H2O <=> 5-Amino-6-(1-D-ribitylamino)uracil + Orthophosphate (R07280, EC 3.1.3.104). Catalysed by 5-amino-6-(5-phospho-D-ribitylamino)uracil phosphatase: AOT13_07130, AOT13_15145.
5) New starting compound: D-Ribulose 5-phosphate => L-3,4-Dihydroxybutan-2-one 4-phosphate. D-Ribulose 5-phosphate <=> L-3,4-Dihydroxybutan-2-one 4-phosphate + Formate (R07281, EC 4.1.99.12). Catalysed by 3,4-dihydroxy 2-butanone 4-phosphate synthase / GTP cyclohydrolase II: AOT13_16035.
6) 5-Amino-6-(1-D-ribitylamino)uracil + L-3,4-Dihydroxybutan-2-one 4-phosphate => 6,7-Dimethyl-8-(D-ribityl)lumazine. 5-Amino-6-(1-D-ribitylamino)uracil + L-3,4-Dihydroxybutan-2-one 4-phosphate <=> 6,7-Dimethyl-8-(D-ribityl)lumazine + 2 H2O + Orthophosphate (R04457, EC 2.5.1.78). Catalysed by 6,7-dimethyl-8-ribityllumazine synthase: ribH (AOT13_16030).
7) 6,7-Dimethyl-8-(D-ribityl)lumazine => Riboflavin. 2 6,7-Dimethyl-8-(D-ribityl)lumazine <=> Riboflavin + 5-Amino-6-(1-D-ribitylamino)uracil (R00066, EC 2.5.1.9). Catalysed by riboflavin synthase: AOT13_16040.
8) Riboflavin => FMN. ATP + Riboflavin <=> ADP + FMN (R00549, EC 2.7.1.26). Catalysed by riboflavin kinase / FMN adenylyltransferase: AOT13_09320, AOT13_14470.
9) FMN => FAD. ATP + FMN <=> Diphosphate + FAD (R00161, EC 2.7.7.2). Catalysed by riboflavin kinase / FMN adenylyltransferase: AOT13_09320, AOT13_14470.

Reaction sequence 2:
1) Chorismate <=> Isochorismate (R01717, EC 5.4.4.2). Catalysed by menaquinone-specific isochorismate synthase: AOT13_18680.
2) Isochorismate => 2-Succinyl-5-enolpyruvyl-6-hydroxy-3-cyclohexene-1-carboxylate. Isochorismate + 2-Oxoglutarate <=> 2-Succinyl-5-enolpyruvyl-6-hydroxy-3-cyclohexene-1-carboxylate + CO2 (R08165, EC 2.2.1.9). Catalysed by 2-succinyl-5-enolpyruvyl-6-hydroxy-3-cyclohexene-1-carboxylate synthase: AOT13_18675.
3) 2-Succinyl-5-enolpyruvyl-6-hydroxy-3-cyclohexene-1-carboxylate => (1R,6R)-6-Hydroxy-2-succinylcyclohexa-2,4-diene-1-carboxylate. 2-Succinyl-5-enolpyruvyl-6-hydroxy-3-cyclohexene-1-carboxylate <=> (1R,6R)-6-Hydroxy-2-succinylcyclohexa-2,4-diene-1-carboxylate + Pyruvate (R08166, EC 4.2.99.20). Catalysed by 2-succinyl-6-hydroxy-2,4-cyclohexadiene-1-carboxylate synthase: AOT13_18670.
4) (1R,6R)-6-Hydroxy-2-succinylcyclohexa-2,4-diene-1-carboxylate => 2-Succinylbenzoate. 2-Succinylbenzoate + H2O <=> (1R,6R)-6-Hydroxy-2-succinylcyclohexa-2,4-diene-1-carboxylate (R04031, EC 4.2.1.113). Catalysed by o-succinylbenzoate synthase: AOT13_07800.
5) 2-Succinylbenzoate => 2-Succinylbenzoyl-CoA. ATP + 2-Succinylbenzoate + CoA <=> AMP + Diphosphate + 2-Succinylbenzoyl-CoA (R04030, EC 6.2.1.26). Catalysed by o-succinylbenzoate---CoA ligase: AOT13_18660.
6) 2-Succinylbenzoyl-CoA => 1,4-Dihydroxy-2-naphthoyl-CoA. 2-Succinylbenzoyl-CoA <=> 1,4-Dihydroxy-2-naphthoyl-CoA + H2O (R07263, EC 4.1.3.36). Catalysed by naphthoate synthase: AOT13_18665.
7) 1,4-Dihydroxy-2-naphthoyl-CoA => 1,4-Dihydroxy-2-naphthoate. 1,4-Dihydroxy-2-naphthoyl-CoA + H2O <=> 1,4-Dihydroxy-2-naphthoate + CoA (R07262, EC 3.1.2.28). Catalysed by 1,4-dihydroxy-2-naphthoyl-CoA hydrolase: AOT13_14080.
8) 1,4-Dihydroxy-2-naphthoate + all-trans-Polyprenyl diphosphate => Demethylmenaquinol. all-trans-Polyprenyl diphosphate + 1,4-Dihydroxy-2-naphthoate <=> Demethylmenaquinol + Diphosphate + CO2 (R10757, EC 2.5.1.74). Catalysed by 1,4-dihydroxy-2-naphthoate polyprenyltransferase: AOT13_18685.
9) Demethylmenaquinol => Menaquinol. Demethylmenaquinol + S-Adenosyl-L-methionine <=> Menaquinol + S-Adenosyl-L-homocysteine (R09736, EC 2.1.1.163). Catalysed by demethylmenaquinone methyltransferase / 2-methoxy-6-polyprenyl-1,4-benzoquinol methylase: AOT13_15610.

Reaction sequence 3:
1) L-Glutamyl-tRNA(Glu) => (S)-4-Amino-5-oxopentanoate. L-Glutamyl-tRNA(Glu) + NADPH + H+ <=> (S)-4-Amino-5-oxopentanoate + tRNA(Glu) + NADP+ (R04109, EC 1.2.1.70). Catalysed by glutamyl-tRNA reductase: AOT13_17665.
2) (S)-4-Amino-5-oxopentanoate => 5-Aminolevulinate. 5-Aminolevulinate <=> (S)-4-Amino-5-oxopentanoate (R02272, EC 5.4.3.8). Catalysed by glutamate-1-semialdehyde 2,1-aminomutase: AOT13_05955, AOT13_17640.
3) 5-Aminolevulinate => Porphobilinogen. 2 5-Aminolevulinate <=> Porphobilinogen + 2 H2O (R00036, EC 4.2.1.24). Catalysed by porphobilinogen synthase: AOT13_17645.
4) Porphobilinogen => Hydroxymethylbilane. 4 Porphobilinogen + H2O <=> Hydroxymethylbilane + 4 Ammonia (R00084, EC 2.5.1.61). Catalysed by hydroxymethylbilane synthase: AOT13_17655.
5) Hydroxymethylbilane => Uroporphyrinogen III. Hydroxymethylbilane <=> Uroporphyrinogen III + H2O (R03165, EC 4.2.1.75). Catalysed by uroporphyrinogen-III synthase: AOT13_11760, AOT13_17650.
6) Uroporphyrinogen III => Coproporphyrinogen III. Uroporphyrinogen III <=> Coproporphyrinogen III + 4 CO2 (R03197, EC 4.1.1.37). Catalysed by uroporphyrinogen decarboxylase: AOT13_06800.
7) Coproporphyrinogen III => Coproporphyrin III. Coproporphyrinogen III + 3 Oxygen <=> Coproporphyrin III + 3 Hydrogen peroxide (R04178, EC 1.3.3.15). Catalysed by protoporphyrinogen/coproporphyrinogen III oxidase: AOT13_06810.
8) Coproporphyrin III => Fe-coproporphyrin III. Fe-coproporphyrin III + 2 H+ <=> Coproporphyrin III + Fe2+ (R11329, EC 4.99.1.9). Catalysed by protoporphyrin/coproporphyrin ferrochelatase: AOT13_06805.
9) Fe-coproporphyrin III => Heme. Fe-coproporphyrin III + 2 Hydrogen peroxide <=> Heme + 2 CO2 + 4 H2O (R11522, EC 1.3.98.5). Catalysed by hydrogen peroxide-dependent heme synthase: AOT13_03485.

Reaction sequence 4:
1) L-Glutamyl-tRNA(Glu) => (S)-4-Amino-5-oxopentanoate. Reaction R04109 (AOT13_17665), as in step 1 of reaction sequence 3.
2) (S)-4-Amino-5-oxopentanoate => 5-Aminolevulinate. Reaction R02272 (AOT13_05955, AOT13_17640), as in step 2 of reaction sequence 3.
3) 5-Aminolevulinate => Porphobilinogen. Reaction R00036 (AOT13_17645), as in step 3 of reaction sequence 3.
4) Porphobilinogen => Hydroxymethylbilane. Reaction R00084 (AOT13_17655), as in step 4 of reaction sequence 3.
5) Hydroxymethylbilane => Uroporphyrinogen III. Reaction R03165 (AOT13_11760, AOT13_17650), as in step 5 of reaction sequence 3.
6) Uroporphyrinogen III => Precorrin 2. 2 S-Adenosyl-L-methionine + Uroporphyrinogen III <=> 2 S-Adenosyl-L-homocysteine + Precorrin 2 (R03194, EC 2.1.1.107). Catalysed by uroporphyrin-III C-methyltransferase: AOT13_05565, AOT13_11945.
7) Precorrin 2 => Sirohydrochlorin. Precorrin 2 + NAD+ <=> Sirohydrochlorin + NADH + H+ (R03947, EC 1.3.1.76). Catalysed by precorrin-2 dehydrogenase: AOT13_05520.
8) Sirohydrochlorin => Siroheme. Siroheme + 2 H+ <=> Fe2+ + Sirohydrochlorin (R02864, EC 4.99.1.4). Catalysed by sirohydrochlorin ferrochelatase: AOT13_05560.

Reaction sequence 5 (genes listed for only part of it):
1) GTP => Formamidopyrimidine nucleoside triphosphate. GTP + H2O <=> Formamidopyrimidine nucleoside triphosphate (R00428, EC 3.5.4.16). Catalysed by GTP cyclohydrolase IA: AOT13_15625.
2) Formamidopyrimidine nucleoside triphosphate => 2,5-Diaminopyrimidine nucleoside triphosphate. Formamidopyrimidine nucleoside triphosphate + H2O <=> 2,5-Diaminopyrimidine nucleoside triphosphate + Formate (R05046, EC 3.5.4.16). Catalysed by GTP cyclohydrolase IA: AOT13_15625.
3) 2,5-Diaminopyrimidine nucleoside triphosphate <=> 2,5-Diamino-6-(5'-triphosphoryl-3',4'-trihydroxy-2'-oxopentyl)-amino-4-oxopyrimidine (R05048, EC 3.5.4.16). Catalysed by GTP cyclohydrolase IA: AOT13_15625.
4) 2,5-Diamino-6-(5'-triphosphoryl-3',4'-trihydroxy-2'-oxopentyl)-amino-4-oxopyrimidine => 7,8-Dihydroneopterin 3'-triphosphate. 7,8-Dihydroneopterin 3'-triphosphate + H2O <=> 2,5-Diamino-6-(5'-triphosphoryl-3',4'-trihydroxy-2'-oxopentyl)-amino-4-oxopyrimidine (R04639, EC 3.5.4.16). Catalysed by GTP cyclohydrolase IA: AOT13_15625.
5) 7,8-Dihydroneopterin 3'-triphosphate => Dihydroneopterin phosphate. Reaction R04638. No gene is listed for this step.
6) Dihydroneopterin phosphate => 7,8-Dihydroneopterin. Reaction R04621. No gene is listed for this step.
Alternative to steps 5-6: 7,8-Dihydroneopterin 3'-triphosphate => 7,8-Dihydroneopterin. 7,8-Dihydroneopterin 3'-triphosphate + 3 H2O <=> 7,8-Dihydroneopterin + 3 Orthophosphate (R04620, EC 3.1.3.1). Catalysed by alkaline phosphatase: AOT13_11200.
7) 7,8-Dihydroneopterin => 6-(Hydroxymethyl)-7,8-dihydropterin. 7,8-Dihydroneopterin <=> Glycolaldehyde + 6-(Hydroxymethyl)-7,8-dihydropterin (R03504, EC 4.1.2.25). Catalysed by 7,8-dihydroneopterin aldolase/epimerase/oxygenase: AOT13_02650.
8) 6-(Hydroxymethyl)-7,8-dihydropterin => 6-Hydroxymethyl-7,8-dihydropterin diphosphate. ATP + 6-(Hydroxymethyl)-7,8-dihydropterin <=> AMP + 6-Hydroxymethyl-7,8-dihydropterin diphosphate (R03503, EC 2.7.6.3). Catalysed by 2-amino-4-hydroxy-6-hydroxymethyldihydropteridine diphosphokinase: AOT13_02645.
9) From the product of step 7: 6-(Hydroxymethyl)-7,8-dihydropterin => Dihydropteroate. 6-(Hydroxymethyl)-7,8-dihydropterin + 4-Aminobenzoate <=> Dihydropteroate + H2O (R03066, EC 2.5.1.15). Catalysed by dihydropteroate synthase: AOT13_02655.
10) From the product of step 8: 6-Hydroxymethyl-7,8-dihydropterin diphosphate => Dihydropteroate. 6-Hydroxymethyl-7,8-dihydropterin diphosphate + 4-Aminobenzoate <=> Diphosphate + Dihydropteroate (R03067, EC 2.5.1.15). Catalysed by dihydropteroate synthase: AOT13_02655.
11) Dihydropteroate => Dihydrofolate. ATP + Dihydropteroate + L-Glutamate <=> ADP + Orthophosphate + Dihydrofolate (R02237, EC 6.3.2.12, 6.3.2.17). Catalysed by dihydrofolate synthase / folylpolyglutamate synthase: AOT13_17615.
12) Dihydrofolate <=> Tetrahydrofolate. Tetrahydrofolate + NAD+ <=> Dihydrofolate + NADH + H+ (R00936, EC 1.5.1.3). Catalysed by dihydrofolate reductase: AOT13_12130. Alternatively: Tetrahydrofolate + NADP+ <=> Dihydrofolate + NADPH + H+ (R00939, EC 1.5.1.3). Catalysed by dihydrofolate reductase: AOT13_12130.

Reaction sequence 6:
1) UMP <=> UDP. ATP + UMP <=> ADP + UDP (R00158, EC 2.7.4.22). Catalysed by uridylate kinase: pyrH (AOT13_09240).
2) UDP <=> UTP. ATP + UDP <=> ADP + UTP (R00156, EC 2.7.4.6). Catalysed by nucleoside-diphosphate kinase: AOT13_15600.
3) UTP => CTP. ATP + UTP + Ammonia <=> ADP + Orthophosphate + CTP (R00571, EC 6.3.4.2). Catalysed by CTP synthase: AOT13_03620. Alternatively: ATP + UTP + L-Glutamine + H2O <=> ADP + Orthophosphate + CTP + L-Glutamate (R00573, EC 6.3.4.2). Catalysed by CTP synthase: AOT13_03620.
4) CTP <=> CDP. ATP + CDP <=> ADP + CTP (R00570, EC 2.7.4.6). Catalysed by nucleoside-diphosphate kinase: AOT13_15600.

Reaction sequence 7:
1) L-Aspartate => Iminoaspartate. L-Aspartate + Oxygen <=> Iminoaspartate + Hydrogen peroxide (R00481, EC 1.4.3.16). Catalysed by L-aspartate oxidase: AOT13_17435.
2) Iminoaspartate => Quinolinate. Quinolinate + 2 H2O + Orthophosphate <=> Iminoaspartate + Glycerone phosphate (R04292, EC 2.5.1.72). Catalysed by quinolinate synthase: AOT13_17425.
3) Quinolinate => Nicotinate D-ribonucleotide. Nicotinate D-ribonucleotide + Diphosphate + CO2 <=> Quinolinate + 5-Phospho-alpha-D-ribose 1-diphosphate (R03348, EC 2.4.2.19). Catalysed by nicotinate-nucleotide pyrophosphorylase (carboxylating): AOT13_17430.
4) Nicotinate D-ribonucleotide => Deamino-NAD+. ATP + Nicotinate D-ribonucleotide <=> Diphosphate + Deamino-NAD+ (R03005, EC 2.7.7.18). Catalysed by nicotinate-nucleotide adenylyltransferase: AOT13_17075.
5) Deamino-NAD+ => NAD+. ATP + Deamino-NAD+ + Ammonia <=> AMP + Diphosphate + NAD+ (R00189, EC 6.3.1.5). Catalysed by NAD+ synthase: AOT13_17410.

Reaction sequence 8:
1) L-Valine <=> 3-Methyl-2-oxobutanoic acid. L-Valine + 2-Oxoglutarate <=> 3-Methyl-2-oxobutanoic acid + L-Glutamate (R01214, EC 2.6.1.42). Catalysed by branched-chain amino acid aminotransferase: AOT13_17740.
2) 3-Methyl-2-oxobutanoic acid => 2-Dehydropantoate. 5,10-Methylenetetrahydrofolate + 3-Methyl-2-oxobutanoic acid + H2O <=> Tetrahydrofolate + 2-Dehydropantoate (R01226, EC 2.1.2.11). Catalysed by 3-methyl-2-oxobutanoate hydroxymethyltransferase: AOT13_15445.
3) 2-Dehydropantoate => (R)-Pantoate. (R)-Pantoate + NADP+ <=> 2-Dehydropantoate + NADPH + H+ (R02472, EC 1.1.1.169). Catalysed by 2-dehydropantoate 2-reductase: AOT13_06540, AOT13_08550.
4) New starting compound: L-Aspartate => beta-Alanine. L-Aspartate <=> beta-Alanine + CO2 (R00489, EC 4.1.1.11). Catalysed by aspartate 1-decarboxylase: AOT13_15435.
5) (R)-Pantoate + beta-Alanine => Pantothenate. ATP + (R)-Pantoate + beta-Alanine <=> AMP + Diphosphate + Pantothenate (R02473, EC 6.3.2.1). Catalysed by pantoate--beta-alanine ligase: AOT13_15440.

Reaction sequence 9:
1) Pantothenate => D-4'-Phosphopantothenate. ATP + Pantothenate <=> ADP + D-4'-Phosphopantothenate (R03018, EC 2.7.1.33). Catalysed by type III pantothenate kinase: AOT13_02685.
2) D-4'-Phosphopantothenate => (R)-4'-Phosphopantothenoyl-L-cysteine. CTP + D-4'-Phosphopantothenate + L-Cysteine <=> CMP + Diphosphate + (R)-4'-Phosphopantothenoyl-L-cysteine (R04231, EC 6.3.2.5). Catalysed by phosphopantothenoylcysteine decarboxylase / phosphopantothenate---cysteine ligase: AOT13_08830.
3) (R)-4'-Phosphopantothenoyl-L-cysteine => Pantetheine 4'-phosphate. (R)-4'-Phosphopantothenoyl-L-cysteine <=> Pantetheine 4'-phosphate + CO2 (R03269, EC 4.1.1.36). Catalysed by phosphopantothenoylcysteine decarboxylase / phosphopantothenate---cysteine ligase: AOT13_08830.
4) Pantetheine 4'-phosphate => Dephospho-CoA. ATP + Pantetheine 4'-phosphate <=> Diphosphate + Dephospho-CoA (R03035, EC 2.7.7.3). Catalysed by pantetheine-phosphate adenylyltransferase: coaD (AOT13_08505).
5) Dephospho-CoA => CoA. ATP + Dephospho-CoA <=> ADP + CoA (R00130, EC 2.7.1.24). Catalysed by dephospho-CoA kinase: AOT13_18090.

Reaction sequence 10:
1) Pimeloyl-[acyl-carrier protein] => 8-Amino-7-oxononanoate. Pimeloyl-[acyl-carrier protein] + L-Alanine <=> 8-Amino-7-oxononanoate + Acyl-carrier protein + CO2 (R10124, EC 2.3.1.47). Catalysed by 8-amino-7-oxononanoate synthase: AOT13_15190.
2) New starting compound: Pimeloyl-CoA => 8-Amino-7-oxononanoate. Pimeloyl-CoA + L-Alanine <=> 8-Amino-7-oxononanoate + CoA + CO2 (R03210, EC 2.3.1.47). Catalysed by 8-amino-7-oxononanoate synthase: AOT13_15190.
3) 8-Amino-7-oxononanoate => 7,8-Diaminononanoate. S-Adenosyl-L-methionine + 8-Amino-7-oxononanoate <=> S-Adenosyl-4-methylthio-2-oxobutanoate + 7,8-Diaminononanoate (R03231, EC 2.6.1.62). Catalysed by adenosylmethionine---8-amino-7-oxononanoate aminotransferase: AOT13_00435.
4) 7,8-Diaminononanoate => Dethiobiotin. ATP + 7,8-Diaminononanoate + CO2 <=> ADP + Orthophosphate + Dethiobiotin (R03182, EC 6.3.3.3). Catalysed by dethiobiotin synthetase: AOT13_00440.
5) Dethiobiotin => Biotin. Dethiobiotin + Sulfur donor + 2 S-Adenosyl-L-methionine + 2 e- + 2 H+ <=> Biotin + 2 L-Methionine + 2 5'-Deoxyadenosine (R01078, EC 2.8.1.6). Catalysed by biotin synthase: AOT13_14055.

Reaction sequence 11:
1) GTP => (8S)-3',8-Cyclo-7,8-dihydroguanosine 5'-triphosphate. GTP + S-Adenosyl-L-methionine + Reduced acceptor <=> (8S)-3',8-Cyclo-7,8-dihydroguanosine 5'-triphosphate + 5'-Deoxyadenosine + L-Methionine + Acceptor (R09394, EC 4.1.99.22). Catalysed by GTP 3',8-cyclase: AOT13_07215.
2) (8S)-3',8-Cyclo-7,8-dihydroguanosine 5'-triphosphate => Precursor Z. (8S)-3',8-Cyclo-7,8-dihydroguanosine 5'-triphosphate + H2O <=> Precursor Z + Diphosphate (R11372, EC 4.6.1.17). Catalysed by cyclic pyranopterin monophosphate synthase: AOT13_04535.
3) Precursor Z => Molybdopterin. Precursor Z + 2 Thiocarboxy-[sulfur-carrier protein] <=> Molybdopterin + 2 Sulfur-carrier protein (R09395, EC 2.8.1.12). Catalysed by molybdopterin synthase catalytic subunit: AOT13_07240.
4) Molybdopterin => Adenylated molybdopterin. ATP + Molybdopterin <=> Diphosphate + Adenylated molybdopterin (R09726, EC 2.7.7.75). Catalysed by molybdopterin adenylyltransferase: AOT13_18240.
5) Adenylated molybdopterin => Molybdoenzyme molybdenum cofactor. Adenylated molybdopterin + Molybdate <=> Molybdoenzyme molybdenum cofactor + AMP + H2O (R09735, EC 2.10.1.1). Catalysed by molybdopterin molybdotransferase: AOT13_07230.

Reaction sequence 12:
1) IMP => N6-(1,2-Dicarboxyethyl)-AMP. GTP + IMP + L-Aspartate <=> GDP + Orthophosphate + N6-(1,2-Dicarboxyethyl)-AMP (R01135, EC 6.3.4.4). Catalysed by adenylosuccinate synthase: AOT13_03190.
2) N6-(1,2-Dicarboxyethyl)-AMP => AMP. N6-(1,2-Dicarboxyethyl)-AMP <=> Fumarate + AMP (R01083, EC 4.3.2.2). Catalysed by adenylosuccinate lyase: AOT13_04710.
3) AMP => ADP. ATP + AMP <=> 2 ADP (R00127, EC 2.7.4.3). Catalysed by adenylate kinase: AOT13_02295.
4) ADP => ATP. ATP + NDP <=> ADP + Nucleoside triphosphate (R00331, EC 2.7.4.6). Catalysed by nucleoside-diphosphate kinase: AOT13_15600.

Reaction sequence 13:
1) Tetrahydrofolate => 5,10-Methylenetetrahydrofolate. 5,10-Methylenetetrahydrofolate + Glycine + H2O <=> Tetrahydrofolate + L-Serine (R00945, EC 2.1.2.1). Catalysed by glycine hydroxymethyltransferase: AOT13_03745.
2) 5,10-Methylenetetrahydrofolate <=> 5,10-Methenyltetrahydrofolate. 5,10-Methylenetetrahydrofolate + NADP+ <=> 5,10-Methenyltetrahydrofolate + NADPH (R01220, EC 1.5.1.5). Catalysed by methylenetetrahydrofolate dehydrogenase (NADP+) / methenyltetrahydrofolate cyclohydrolase: AOT13_16455.
3) 5,10-Methenyltetrahydrofolate <=> 10-Formyltetrahydrofolate. 5,10-Methenyltetrahydrofolate + H2O <=> 10-Formyltetrahydrofolate + H+ (R01655, EC 3.5.4.9). Catalysed by methylenetetrahydrofolate dehydrogenase (NADP+) / methenyltetrahydrofolate cyclohydrolase: AOT13_16455.
4) 10-Formyltetrahydrofolate => Tetrahydrofolate. Tetrahydrofolate + Formate + ATP <=> ADP + Orthophosphate + 10-Formyltetrahydrofolate (R00943, EC 6.3.4.3). Catalysed by formate--tetrahydrofolate ligase: AOT13_12005.

Reaction sequence 14:
1) Octanoyl-[acp] => [Glycine cleavage system H]-N6-octanoyl-L-lysine. Octanoyl-[acp] + Glycine cleavage system H <=> [Glycine cleavage system H]-N6-octanoyl-L-lysine + Acyl-carrier protein (R12428, EC 2.3.1.181). Catalysed by lipoyl(octanoyl) transferase: AOT13_16580.
2) [Glycine cleavage system H]-N6-octanoyl-L-lysine => Dihydrolipoylprotein. [Glycine cleavage system H]-N6-octanoyl-L-lysine + [Fe-S] cluster scaffold protein carrying a [4Fe-4S]2+ cluster + 2 S-Adenosyl-L-methionine + 2 Reduced [2Fe-2S] ferredoxin + 8 H+ <=> Dihydrolipoylprotein + [Fe-S] cluster scaffold protein + 2 Hydrogen sulfide + 4 Fe2+ + 2 L-Methionine + 2 5'-Deoxyadenosine + 2 Oxidized [2Fe-2S] ferredoxin (R12424, EC 2.8.1.8). Catalysed by lipoyl synthase: AOT13_00265.
3) Dihydrolipoylprotein => Enzyme N6-(dihydrolipoyl)lysine. Dihydrolipoylprotein + Lipoyl-carrier protein E2 <=> Glycine cleavage system H + Enzyme N6-(dihydrolipoyl)lysine (R12432, EC 2.3.1.204). Catalysed by lipoyl-[GcvH]:protein N-lipoyltransferase: AOT13_03495.

Reaction sequence 15:
1) Uroporphyrinogen III => Precorrin 2. Reaction R03194 (AOT13_05565, AOT13_11945), as in step 6 of reaction sequence 4.
2) Precorrin 2 => Sirohydrochlorin. Reaction R03947 (AOT13_05520), as in step 7 of reaction sequence 4.
3) Sirohydrochlorin => Cobalt-sirohydrochlorin. Sirohydrochlorin + Cobalt ion <=> Cobalt-sirohydrochlorin + 2 H+ (R05807, EC 4.99.1.3). Catalysed by sirohydrochlorin cobaltochelatase: AOT13_11890.
4) Cobalt-sirohydrochlorin => Cobalt-factor III. Cobalt-sirohydrochlorin + S-Adenosyl-L-methionine <=> Cobalt-factor III + S-Adenosyl-L-homocysteine (R05808, EC 2.1.1.151). Catalysed by precorrin-2/cobalt-factor-2 C20-methyltransferase: AOT13_11915.
5) Cobalt-factor III => Cobalt-precorrin 4. S-Adenosyl-L-methionine + Cobalt-factor III + Reduced acceptor <=> S-Adenosyl-L-homocysteine + Cobalt-precorrin 4 + Acceptor (R11580, EC 2.1.1.272). Catalysed by cobalt-factor III methyltransferase: AOT13_11885.
6) Cobalt-precorrin 4 => Cobalt-precorrin 5A. Cobalt-precorrin 4 + S-Adenosyl-L-methionine <=> Cobalt-precorrin 5A + S-Adenosyl-L-homocysteine (R05810, EC 2.1.1.271). Catalysed by precorrin-4/cobalt-precorrin-4 C11-methyltransferase: AOT13_11920.
7) Cobalt-precorrin 5A => Cobalt-precorrin 5B. Cobalt-precorrin 5A + H2O <=> Cobalt-precorrin 5B + Acetaldehyde (R07772, EC 3.7.1.12). Catalysed by cobalt-precorrin 5A hydrolase: AOT13_11925.
8) Cobalt-precorrin 5B => Cobalt-precorrin 6. Cobalt-precorrin 5B + S-Adenosyl-L-methionine <=> Cobalt-precorrin 6 + S-Adenosyl-L-homocysteine (R07773, EC 2.1.1.195). Catalysed by cobalt-precorrin-5B (C1)-methyltransferase: AOT13_11905.
9) Cobalt-precorrin 6 => Cobalt-dihydro-precorrin 6. Cobalt-precorrin 6 + NADH + H+ <=> Cobalt-dihydro-precorrin 6 + NAD+ (R05812, EC 1.3.1.106). Catalysed by precorrin-6A/cobalt-precorrin-6A reductase: AOT13_11895.
10) Cobalt-dihydro-precorrin 6 => Cobalt-precorrin 7. Cobalt-dihydro-precorrin 6 + S-Adenosyl-L-methionine <=> Cobalt-precorrin 7 + S-Adenosyl-L-homocysteine + CO2 (R07774, EC 2.1.1.196). Catalysed by precorrin-6B C5,15-methyltransferase / cobalt-precorrin-6B C5,C15-methyltransferase: AOT13_11910.
11) Cobalt-precorrin 7 => Cobalt-precorrin 8. Cobalt-precorrin 7 + S-Adenosyl-L-methionine <=> Cobalt-precorrin 8 + S-Adenosyl-L-homocysteine (R07775, EC 2.1.1.289). Catalysed by precorrin-6B C5,15-methyltransferase / cobalt-precorrin-6B C5,C15-methyltransferase: AOT13_11910.
12) Cobalt-precorrin 8 <=> Cobyrinate (R05814, EC 5.4.99.60). Catalysed by precorrin-8X/cobalt-precorrin-8 methylmutase: AOT13_11900.
13) Cobyrinate => Cob(II)yrinate a,c diamide. Cobyrinate + 2 L-Glutamine + 2 ATP + 2 H2O <=> Cob(II)yrinate a,c diamide + 2 L-Glutamate + 2 ADP + 2 Orthophosphate (R05815, EC 6.3.5.11). Catalysed by cobyrinic acid a,c-diamide synthase: AOT13_11930.

This pathway is Biosynthesis of cofactors - Parageobacillus thermoglucosidasius DSM 2542.
KEGG pathway ptl01240
Class: Pathway map
